A KEGG organism pathway
Organism: Geobacillus genomosp. 3 (Prokaryotes > Bacteria > Bacilli > Geobacillus)
Derived from the reference map by orthology, which does not show that the pathway is active here.

Reaction sequence 1
Step 1: Pyruvate => (S)-2-Acetolactate. (S)-2-Acetolactate + CO2 <=> 2 Pyruvate (R00226, EC 2.2.1.6). Catalysed by acetolactate synthase I/II/III large subunit: M493_02205, M493_03955, M493_13785; acetolactate synthase I/III small subunit: M493_13780.
Step 2: (S)-2-Acetolactate <=> 3-Hydroxy-3-methyl-2-oxobutanoic acid (R05071, EC 1.1.1.86). Catalysed by ketol-acid reductoisomerase: M493_13775.
Step 3: 3-Hydroxy-3-methyl-2-oxobutanoic acid => (R)-2,3-Dihydroxy-3-methylbutanoate. (R)-2,3-Dihydroxy-3-methylbutanoate + NADP+ <=> 3-Hydroxy-3-methyl-2-oxobutanoic acid + NADPH + H+ (R04440, EC 1.1.1.86). Catalysed by ketol-acid reductoisomerase: M493_13775.
Alternative to steps 2-3: (S)-2-Acetolactate => (R)-2,3-Dihydroxy-3-methylbutanoate. (R)-2,3-Dihydroxy-3-methylbutanoate + NADP+ <=> (S)-2-Acetolactate + NADPH + H+ (R04439, EC 1.1.1.86). Catalysed by ketol-acid reductoisomerase: M493_13775.
Step 4: (R)-2,3-Dihydroxy-3-methylbutanoate => 3-Methyl-2-oxobutanoic acid. (R)-2,3-Dihydroxy-3-methylbutanoate <=> 3-Methyl-2-oxobutanoic acid + H2O (R04441, EC 4.2.1.9). Catalysed by dihydroxy-acid dehydratase: M493_09700, M493_10135, M493_10485.
Step 5: 3-Methyl-2-oxobutanoic acid <=> L-Valine. L-Valine + 2-Oxoglutarate <=> 3-Methyl-2-oxobutanoic acid + L-Glutamate (R01214, EC 2.6.1.42). Catalysed by branched-chain amino acid aminotransferase: M493_13795.
Step 6: New starting compound: 2-Oxobutanoate => (S)-2-Aceto-2-hydroxybutanoate. Pyruvate + 2-Oxobutanoate <=> (S)-2-Aceto-2-hydroxybutanoate + CO2 (R08648, EC 2.2.1.6). Catalysed by acetolactate synthase I/II/III large subunit: M493_02205, M493_03955, M493_13785; acetolactate synthase I/III small subunit: M493_13780.
Step 7: (S)-2-Aceto-2-hydroxybutanoate <=> (R)-3-Hydroxy-3-methyl-2-oxopentanoate (R05069, EC 1.1.1.86). Catalysed by ketol-acid reductoisomerase: M493_13775.
Step 8: (R)-3-Hydroxy-3-methyl-2-oxopentanoate => (R)-2,3-Dihydroxy-3-methylpentanoate. (R)-2,3-Dihydroxy-3-methylpentanoate + NADP+ <=> (R)-3-Hydroxy-3-methyl-2-oxopentanoate + NADPH + H+ (R05068, EC 1.1.1.86). Catalysed by ketol-acid reductoisomerase: M493_13775.
Step 9: (R)-2,3-Dihydroxy-3-methylpentanoate => (S)-3-Methyl-2-oxopentanoic acid. (R)-2,3-Dihydroxy-3-methylpentanoate <=> (S)-3-Methyl-2-oxopentanoic acid + H2O (R05070, EC 4.2.1.9). Catalysed by dihydroxy-acid dehydratase: M493_09700, M493_10135, M493_10485.
Step 10: (S)-3-Methyl-2-oxopentanoic acid <=> L-Isoleucine. L-Isoleucine + 2-Oxoglutarate <=> (S)-3-Methyl-2-oxopentanoic acid + L-Glutamate (R02199, EC 2.6.1.42). Catalysed by branched-chain amino acid aminotransferase: M493_13795.

Reaction sequence 2
Step 1: Oxaloacetate + Acetyl-CoA => Citrate. Citrate + CoA <=> Acetyl-CoA + H2O + Oxaloacetate (R00351, EC 2.3.3.1, 2.3.3.5). Catalysed by citrate synthase: M493_14190.
Step 2: Citrate => Isocitrate. Citrate <=> cis-Aconitate + H2O (R01325, EC 4.2.1.3). Catalysed by aconitate hydratase: M493_05850, M493_05880, M493_06845. Then: Isocitrate <=> cis-Aconitate + H2O (R01900, EC 4.2.1.3). Catalysed by aconitate hydratase: M493_05850, M493_05880, M493_06845. Alternatively: Citrate <=> Isocitrate (R01324, EC 4.2.1.3). Catalysed by aconitate hydratase: M493_05850, M493_05880, M493_06845.
Step 3: Isocitrate => 2-Oxoglutarate. Isocitrate + NADP+ <=> Oxalosuccinate + NADPH + H+ (R01899, EC 1.1.1.42). Catalysed by isocitrate dehydrogenase: M493_14185. Then: Oxalosuccinate <=> 2-Oxoglutarate + CO2 (R00268, EC 1.1.1.42). Catalysed by isocitrate dehydrogenase: M493_14185. Alternatively: Isocitrate + NADP+ <=> 2-Oxoglutarate + CO2 + NADPH + H+ (R00267, EC 1.1.1.42). Catalysed by isocitrate dehydrogenase: M493_14185. Alternatively: Isocitrate + NAD+ <=> 2-Oxoglutarate + CO2 + NADH + H+ (R00709, EC 1.1.1.41). Catalysed by isocitrate dehydrogenase (NAD+): M493_10700.

Reaction sequence 3
Step 1: L-Glutamate => N-Acetyl-L-glutamate. Acetyl-CoA + L-Glutamate <=> CoA + N-Acetyl-L-glutamate (R00259, EC 2.3.1.1). Catalysed by amino-acid N-acetyltransferase: M493_17250; glutamate N-acetyltransferase / amino-acid N-acetyltransferase: M493_04050.
Step 2: N-Acetyl-L-glutamate => N-Acetyl-L-glutamate 5-phosphate. ATP + N-Acetyl-L-glutamate <=> ADP + N-Acetyl-L-glutamate 5-phosphate (R02649, EC 2.7.2.8). Catalysed by acetylglutamate kinase: M493_04055.
Step 3: N-Acetyl-L-glutamate 5-phosphate => N-Acetyl-L-glutamate 5-semialdehyde. N-Acetyl-L-glutamate 5-semialdehyde + Orthophosphate + NADP+ <=> N-Acetyl-L-glutamate 5-phosphate + NADPH + H+ (R03443, EC 1.2.1.38). Catalysed by N-acetyl-gamma-glutamyl-phosphate reductase: M493_04045.
Step 4: N-Acetyl-L-glutamate 5-semialdehyde => N-Acetylornithine. N-Acetylornithine + 2-Oxoglutarate <=> N-Acetyl-L-glutamate 5-semialdehyde + L-Glutamate (R02283, EC 2.6.1.11). Catalysed by acetylornithine/N-succinyldiaminopimelate aminotransferase: argD (M493_04060).
Step 5: N-Acetylornithine => L-Ornithine. N-Acetylornithine + L-Glutamate <=> L-Ornithine + N-Acetyl-L-glutamate (R02282, EC 2.3.1.35). Catalysed by glutamate N-acetyltransferase / amino-acid N-acetyltransferase: M493_04050.

Reaction sequence 4
Step 1: 3-Methyl-2-oxobutanoic acid + Acetyl-CoA => alpha-Isopropylmalate. alpha-Isopropylmalate + CoA <=> Acetyl-CoA + 3-Methyl-2-oxobutanoic acid + H2O (R01213, EC 2.3.3.13). Catalysed by 2-isopropylmalate synthase: M493_13770.
Step 2: alpha-Isopropylmalate => (2R,3S)-3-Isopropylmalate. alpha-Isopropylmalate <=> 2-Isopropylmaleate + H2O (R03968, EC 4.2.1.33). Catalysed by 3-isopropylmalate/(R)-2-methylmalate dehydratase large subunit: M493_13760; 3-isopropylmalate/(R)-2-methylmalate dehydratase small subunit: M493_13755. Then: (2R,3S)-3-Isopropylmalate <=> 2-Isopropylmaleate + H2O (R04001, EC 4.2.1.33). Catalysed by 3-isopropylmalate/(R)-2-methylmalate dehydratase large subunit: M493_13760; 3-isopropylmalate/(R)-2-methylmalate dehydratase small subunit: M493_13755.
Step 3: (2R,3S)-3-Isopropylmalate => 4-Methyl-2-oxopentanoate. (2R,3S)-3-Isopropylmalate + NAD+ <=> (2S)-2-Isopropyl-3-oxosuccinate + NADH + H+ (R04426, EC 1.1.1.85). Catalysed by 3-isopropylmalate dehydrogenase: M493_13765. Then: 4-Methyl-2-oxopentanoate + CO2 <=> (2S)-2-Isopropyl-3-oxosuccinate (R01652). Non-enzymatic.

Reaction sequence 5 (genes listed for only part of it)
Step 1: Pyruvate => (R)-2-Methylmalate. Reaction R07399. No gene is listed for this step.
Step 2: (R)-2-Methylmalate => 2-Methylmaleate. (R)-2-Methylmalate <=> 2-Methylmaleate + H2O (R03896, EC 4.2.1.35). Catalysed by 3-isopropylmalate/(R)-2-methylmalate dehydratase large subunit: M493_13760; 3-isopropylmalate/(R)-2-methylmalate dehydratase small subunit: M493_13755.
Step 3: 2-Methylmaleate => D-erythro-3-Methylmalate. 2-Methylmaleate + H2O <=> D-erythro-3-Methylmalate (R03898, EC 4.2.1.35). Catalysed by 3-isopropylmalate/(R)-2-methylmalate dehydratase large subunit: M493_13760; 3-isopropylmalate/(R)-2-methylmalate dehydratase small subunit: M493_13755.
Step 4: D-erythro-3-Methylmalate => 2-Oxobutanoate. 2-Oxobutanoate + CO2 + NADH + H+ <=> D-erythro-3-Methylmalate + NAD+ (R00994, EC 1.1.1.85). Catalysed by 3-isopropylmalate dehydrogenase: M493_13765.

Further reactions
L-Aspartate => 4-Phospho-L-aspartate. ATP + L-Aspartate <=> ADP + 4-Phospho-L-aspartate (R00480, EC 2.7.2.4). Catalysed by aspartate kinase: M493_06480, M493_16545.
4-Phospho-L-aspartate => L-Aspartate 4-semialdehyde. L-Aspartate 4-semialdehyde + Orthophosphate + NADP+ <=> 4-Phospho-L-aspartate + NADPH + H+ (R02291, EC 1.2.1.11). Catalysed by aspartate-semialdehyde dehydrogenase: M493_06475.
Links 2-Oxoglutarate + L-Phenylalanine and L-Glutamate + Phenylpyruvate. L-Phenylalanine + 2-Oxoglutarate <=> Phenylpyruvate + L-Glutamate (R00694, EC 2.6.1.1). Catalysed by aspartate aminotransferase: M493_11180.
Links 2-Oxoglutarate + L-Tyrosine and L-Glutamate + 3-(4-Hydroxyphenyl)pyruvate. L-Tyrosine + 2-Oxoglutarate <=> 3-(4-Hydroxyphenyl)pyruvate + L-Glutamate (R00734, EC 2.6.1.1). Catalysed by aspartate aminotransferase: M493_11180.
2-Oxoglutarate => Succinyl-CoA. 2 Reduced ferredoxin + Succinyl-CoA + CO2 + 2 H+ <=> 2 Oxidized ferredoxin + 2-Oxoglutarate + CoA (R01197, EC 1.2.7.11, 1.2.7.3). Catalysed by 2-oxoglutarate/2-oxoacid ferredoxin oxidoreductase subunit alpha: M493_06605, M493_12165; 2-oxoglutarate/2-oxoacid ferredoxin oxidoreductase subunit beta: M493_06610, M493_12160.
2-Oxoglutarate => Succinyl-CoA. 2-Oxoglutarate + CoA + NAD+ <=> Succinyl-CoA + CO2 + NADH + H+ (R08549, EC 1.2.1.105). Catalysed by 2-oxoglutarate dehydrogenase E1 component: M493_05185; dihydrolipoyl dehydrogenase: M493_05385, M493_12335; 2-oxoglutarate dehydrogenase E2 component (dihydrolipoamide succinyltransferase): M493_05190.
2-Oxoadipate => Glutaryl-CoA. 2-Oxoadipate + CoA + NAD+ <=> Glutaryl-CoA + CO2 + NADH + H+ (R01933, EC 1.2.1.-). Catalysed by dihydrolipoyl dehydrogenase: M493_05385, M493_12335; 2-oxoglutarate dehydrogenase E2 component (dihydrolipoamide succinyltransferase): M493_05190.
Pyruvate => Acetyl-CoA. Pyruvate + CoA + NAD+ <=> Acetyl-CoA + CO2 + NADH + H+ (R00209, EC 1.2.1.104). Catalysed by pyruvate dehydrogenase E1 component subunit alpha: M493_05370, M493_16675; pyruvate dehydrogenase E1 component subunit beta: M493_05375, M493_16670; dihydrolipoyl dehydrogenase: M493_05385, M493_12335; pyruvate dehydrogenase E2 component (dihydrolipoyllysine-residue acetyltransferase): M493_05380, M493_16680.
Pyruvate => Acetyl-CoA. 2 Reduced ferredoxin + Acetyl-CoA + CO2 + 2 H+ <=> 2 Oxidized ferredoxin + Pyruvate + CoA (R01196, EC 1.2.7.1, 1.2.7.11). Catalysed by pyruvate ferredoxin oxidoreductase alpha subunit: M493_09450; pyruvate ferredoxin oxidoreductase gamma subunit: M493_09455; 2-oxoglutarate/2-oxoacid ferredoxin oxidoreductase subunit alpha: M493_06605, M493_12165; 2-oxoglutarate/2-oxoacid ferredoxin oxidoreductase subunit beta: M493_06610, M493_12160.
3-Methyl-2-oxobutanoic acid => 2-Methylpropanoyl-CoA. 3-Methyl-2-oxobutanoic acid + CoA + NAD+ <=> 2-Methylpropanoyl-CoA + CO2 + NADH + H+ (R01210, EC 1.2.1.25). Catalysed by 2-oxoisovalerate dehydrogenase E1 component subunit alpha: M493_10380, M493_12330; 2-oxoisovalerate dehydrogenase E1 component subunit beta: M493_10375, M493_12325; dihydrolipoyl dehydrogenase: M493_05385, M493_12335; 2-oxoisovalerate dehydrogenase E2 component (dihydrolipoyl transacylase): M493_12320.
2-Oxobutanoate => Propanoyl-CoA. 2 Oxidized ferredoxin + 2-Oxobutanoate + CoA <=> 2 Reduced ferredoxin + Propanoyl-CoA + CO2 + 2 H+ (R01199, EC 1.2.7.1). Catalysed by pyruvate ferredoxin oxidoreductase alpha subunit: M493_09450; pyruvate ferredoxin oxidoreductase gamma subunit: M493_09455.
2-Oxobutanoate <=> (S)-2-Aminobutanoate. (S)-2-Aminobutanoate + 2-Oxoglutarate <=> 2-Oxobutanoate + L-Glutamate (R10991, EC 2.6.1.42). Catalysed by branched-chain amino acid aminotransferase: M493_13795.
(S)-3-Methyl-2-oxopentanoic acid => (S)-2-Methylbutanoyl-CoA. (S)-3-Methyl-2-oxopentanoic acid + CoA + NAD+ <=> (S)-2-Methylbutanoyl-CoA + CO2 + NADH + H+ (R03171, EC 1.2.1.25). Catalysed by 2-oxoisovalerate dehydrogenase E1 component subunit alpha: M493_10380, M493_12330; 2-oxoisovalerate dehydrogenase E1 component subunit beta: M493_10375, M493_12325; dihydrolipoyl dehydrogenase: M493_05385, M493_12335; 2-oxoisovalerate dehydrogenase E2 component (dihydrolipoyl transacylase): M493_12320.
Oxaloacetate <=> L-Aspartate. L-Aspartate + 2-Oxoglutarate <=> Oxaloacetate + L-Glutamate (R00355, EC 2.6.1.1). Catalysed by aspartate aminotransferase: M493_11180.
alpha-Isopropylmalate => (2R,3S)-3-Isopropylmalate. (2R,3S)-3-Isopropylmalate <=> alpha-Isopropylmalate (R10170, EC 4.2.1.33). Catalysed by 3-isopropylmalate/(R)-2-methylmalate dehydratase large subunit: M493_13760; 3-isopropylmalate/(R)-2-methylmalate dehydratase small subunit: M493_13755.
(2R,3S)-3-Isopropylmalate => 4-Methyl-2-oxopentanoate. (2R,3S)-3-Isopropylmalate + NAD+ <=> 4-Methyl-2-oxopentanoate + CO2 + NADH + H+ (R10052, EC 1.1.1.85). Catalysed by 3-isopropylmalate dehydrogenase: M493_13765.
4-Methyl-2-oxopentanoate <=> L-Leucine. L-Leucine + 2-Oxoglutarate <=> 4-Methyl-2-oxopentanoate + L-Glutamate (R01090, EC 2.6.1.42). Catalysed by branched-chain amino acid aminotransferase: M493_13795.
4-Methyl-2-oxopentanoate => 3-Methylbutanoyl-CoA. 4-Methyl-2-oxopentanoate + CoA + NAD+ <=> 3-Methylbutanoyl-CoA + CO2 + NADH + H+ (R01651, EC 1.2.1.25). Catalysed by 2-oxoisovalerate dehydrogenase E1 component subunit alpha: M493_10380, M493_12330; 2-oxoisovalerate dehydrogenase E1 component subunit beta: M493_10375, M493_12325; dihydrolipoyl dehydrogenase: M493_05385, M493_12335; 2-oxoisovalerate dehydrogenase E2 component (dihydrolipoyl transacylase): M493_12320.
2-(2'-Methylthio)ethylmalic acid <=> 3-(2'-Methylthio)ethylmalic acid (R08620, EC 4.2.1.170). Catalysed by 3-isopropylmalate/(R)-2-methylmalate dehydratase large subunit: M493_13760.
Links 2-Oxo-5-methylthiopentanoic acid and Homomethionine. 2-Oxo-5-methylthiopentanoic acid + L-Amino acid <=> Homomethionine + 2-Oxo acid (R08622, EC 2.6.1.-). Catalysed by branched-chain amino acid aminotransferase: M493_13795.
2-(3'-Methylthio)propylmalic acid <=> 3-(3'-Methylthio)propylmalic acid (R08624, EC 4.2.1.170). Catalysed by 3-isopropylmalate/(R)-2-methylmalate dehydratase large subunit: M493_13760.
Links 2-Oxo-6-methylthiohexanoic acid and Dihomomethionine. 2-Oxo-6-methylthiohexanoic acid + L-Amino acid <=> Dihomomethionine + 2-Oxo acid (R08626, EC 2.6.1.-). Catalysed by branched-chain amino acid aminotransferase: M493_13795.
2-(4'-Methylthio)butylmalic acid <=> 3-(4'-Methylthio)butylmalic acid (R08628, EC 4.2.1.170). Catalysed by 3-isopropylmalate/(R)-2-methylmalate dehydratase large subunit: M493_13760.
2-(5'-Methylthio)pentylmalic acid <=> 3-(5'-Methylthio)pentylmalic acid (R08634, EC 4.2.1.170). Catalysed by 3-isopropylmalate/(R)-2-methylmalate dehydratase large subunit: M493_13760.
2-(6'-Methylthio)hexylmalic acid <=> 3-(6'-Methylthio)hexylmalic acid (R08641, EC 4.2.1.170). Catalysed by 3-isopropylmalate/(R)-2-methylmalate dehydratase large subunit: M493_13760.
2-(7'-Methylthio)heptylmalic acid <=> 3-(7'-Methylthio)heptylmalic acid (R08645, EC 4.2.1.170). Catalysed by 3-isopropylmalate/(R)-2-methylmalate dehydratase large subunit: M493_13760.

This pathway is 2-Oxocarboxylic acid metabolism - Geobacillus genomosp. 3.
KEGG pathway gjf01210
Class: Pathway map

2-Oxocarboxylic acids, also called 2-oxo acids and alpha-keto acids, are the most elementary set of metabolites that includes pyruvate (2-oxopropanoate), 2-oxobutanoate, oxaloacetate (2-oxosuccinate) and 2-oxoglutarate. This diagram illustrates the architecture of chain extension and modification reaction modules for 2-oxocarboxylic acids. The chain extension module RM001 is a tricarboxylic pathway where acetyl-CoA derived carbon is used to extend the chain length by one. The chain modification modules RM002 (including RM032) and RM033, together with a reductive amination step (RC00006 or RC00036), generate basic and branched-chain amino acids, respectively. The modification module RM030 is used in the biosynthesis of glucosinolates, a class of plant secondary metabolites, for conversion to oxime followed by addition of thio-glucose moiety. Furthermore, the chain extension from 2-oxoadipate to 2-oxosuberate is followed by coenzyme B biosynthesis in methonogenic archaea.

Modules complete in this genome
Valine/isoleucine biosynthesis, pyruvate => valine / 2-oxobutanoate => isoleucine (M00019)
Ornithine biosynthesis, glutamate => ornithine (M00028)
Citrate cycle, first carbon oxidation, oxaloacetate => 2-oxoglutarate (M00010)
Citrate cycle, second carbon oxidation, 2-oxoglutarate => oxaloacetate (M00011)
Leucine biosynthesis, 2-oxoisovalerate => 2-oxoisocaproate (M00432)
Pyruvate oxidation, pyruvate => acetyl-CoA (M00307)
